L-valine biosynthesis in an organism or community that the file does not name
Subsystem of output_pathwaytools_sf301 (PaulineGHG/aucomana), a genome-scale metabolic model of an organism or community that the file does not name. It holds 4 reactions and 9 genes.

1. acetolactate synthase I, valine (ACETOLACTSYN-RXN)
   H+ + 2 pyruvate -> (S)-2-acetolactate + CO2  (cytosol)
   Genes: (SF0073) or (SF3790) or (SF3843) or (SF3791) or (SF0072) or (SF3844)

2. ketol-acid reductoisomerase (ACETOLACTREDUCTOISOM-RXN)
   (S)-2-acetolactate + NADPH + H+ -> (2R)-2,3-dihydroxy-3-methylbutanoate + NADP+  (cytosol)
   Genes: SF3848

3. dihydroxyacid dehydratase (DIHYDROXYISOVALDEHYDRAT-RXN)
   (2R)-2,3-dihydroxy-3-methylbutanoate -> H2O + 3-methyl-2-oxobutanoate  (cytosol)
   Genes: SF3846

4. branched-chain amino-acid aminotransferase (BRANCHED-CHAINAMINOTRANSFERVAL-RXN)
   L-valine + 2-oxoglutarate <-> L-glutamate + 3-methyl-2-oxobutanoate  (cytosol)
   Genes: SF3845

Genes: SF3848, SF0073, SF3790, SF3843, SF3791, SF0072, SF3844, SF3845, SF3846